AGORA2 Cutibacterium acnes HL103PA1: Purine catabolism
Organism: Cutibacterium acnes HL103PA1
13 reactions and 14 genes.

1. 5aizc decarboxylase, EC 4.1.1.21
   5-amino-1-(5-phospho-D-ribosyl)imidazole-4-carboxylate + H+ -> 5-amino-1-(5-phospho-D-ribosyl)imidazole + CO2  (cytosol)
   Genes: (HMPREF9341_RS00280 and HMPREF9341_RS00285) or HMPREF9341_RS00285 or HMPREF9341_RS00280

2. 5-Hydroxyisourate amidohydrolase
   5-Hydroxyisourate + H2O <-> 5-Hydroxy-2-oxo-4-ureido-2,5-dihydro-1H-imidazole-5-carboxylate + H+  (cytosol)
   Genes: WP_002513720.1 or HMPREF9341_RS03480

3. Adenosine Deaminase, EC 3.5.4.4
   Adenosine + H2O + H+ -> Inosine + Ammonium  (cytosol)
   Genes: HMPREF9341_RS00035 or WP_032499890.1

4. Purine-Nucleoside Phosphorylase (Inosine), EC 2.4.2.1, 2.4.2.15
   Inosine + phosphate <-> Hypoxanthine + alpha-D-Ribose 1-phosphate  (cytosol)
   Genes: HMPREF9341_RS00365 or WP_002514723.1

5. Purine-Nucleoside Phosphorylase (Deoxyinosine), EC 2.4.2.1, 2.4.2.4
   Deoxyinosine + phosphate <-> 2-Deoxy-D-ribose 1-phosphate + Hypoxanthine  (cytosol)
   Genes: HMPREF9341_RS00365 or WP_002514723.1

6. Purine-Nucleoside Phosphorylase (Deoxyadenosine), EC 2.4.2.1
   2-deoxyadenosine + phosphate <-> 2-Deoxy-D-ribose 1-phosphate + Adenine  (cytosol)
   Genes: HMPREF9341_RS00365 or WP_002514723.1

7. Purine-Nucleoside Phosphorylase (Deoxyguanosine), EC 2.4.2.1, 2.4.2.4
   Deoxyguanosine + phosphate <-> 2-Deoxy-D-ribose 1-phosphate + Guanine  (cytosol)
   Genes: HMPREF9341_RS00365 or WP_002514723.1

8. Guanine Deaminase, EC 3.5.4.3
   Guanine + H2O + H+ -> Ammonium + Xanthine  (cytosol)
   Genes: WP_032499890.1 or HMPREF9341_RS00035

9. Xanthine phosphoribosyltransferase, reversible, EC 2.4.2.22, 2.4.2.8
   Diphosphate + Xanthosine 5-phosphate <-> 5-Phospho-alpha-D-ribose 1-diphosphate + Xanthine  (cytosol)
   Genes: HMPREF9341_RS07810 or HMPREF9341_RS01900

10. Purine-Nucleoside Phosphorylase (Guanosine), EC 2.4.2.1, 2.4.2.15
   Guanosine + phosphate <-> Guanine + alpha-D-Ribose 1-phosphate  (cytosol)
   Genes: HMPREF9341_RS00365 or WP_002514723.1

11. Purine nucleoside:orthophosphate ribosyltransferase
   Nebularine + phosphate <-> Purine + alpha-D-Ribose 1-phosphate  (cytosol)
   Genes: WP_002514723.1

12. adenosine hydrolase, EC 3.2.2.8
   Adenosine + H2O -> Adenine + D-ribose  (cytosol)
   Genes: HMPREF9341_RS0110730

13. 5-Nucleotidase (IMP), EC 3.1.3.5, 3.1.3.99
   H2O + IMP -> Inosine + phosphate  (cytosol)
   Genes: HMPREF9341_RS10280 or HMPREF9341_RS10275 or HMPREF9341_RS10270

Genes: HMPREF9341_RS00280, HMPREF9341_RS00285, WP_002513720.1, HMPREF9341_RS03480, HMPREF9341_RS00035, WP_032499890.1, HMPREF9341_RS0110730, HMPREF9341_RS10280, HMPREF9341_RS10275, HMPREF9341_RS10270, WP_002514723.1, HMPREF9341_RS00365, HMPREF9341_RS07810, HMPREF9341_RS01900